# Cardiolipin Biosynthesis CL(8:0/11:0/12:0/12:0) (SMP0226614)

Organism: Homo sapiens
Category: Metabolite Pathway / Metabolic

## Summary
Cardiolipin (CL) is an important component of the inner mitochondrial membrane where it constitutes about 20% of the total lipid composition. It is essential for the optimal function of numerous enzymes that are involved in mitochondrial energy metabolism (Wikipedia). Cardiolipin biosynthesis occurs mainly in the mitochondria, but there also exists an alternative synthesis route for CDP-diacylglycerol that takes place in the endoplasmic reticulum. This second route may supplement this pathway. All membrane-localized enzymes are coloured dark green in the image. First, dihydroxyacetone phosphate (or glycerone phosphate) from glycolysis is used by the cytosolic enzyme glycerol-3-phosphate dehydrogenase [NAD(+)] to synthesize sn-glycerol 3-phosphate. Second, the mitochondrial outer membrane enzyme glycerol-3-phosphate acyltransferase esterifies an acyl-group to the sn-1 position of sn-glycerol 3-phosphate to form 1-acyl-sn-glycerol 3-phosphate (lysophosphatidic acid or LPA). Third, the enzyme 1-acyl-sn-glycerol-3-phosphate acyltransferase converts LPA into phosphatidic acid (PA or 1,2-diacyl-sn-glycerol 3-phosphate) by esterifying an acyl-group to the sn-2 position of the glycerol backbone. PA is then transferred to the inner mitochondrial membrane to continue cardiolipin synthesis. Fourth, magnesium-dependent phosphatidate cytidylyltransferase catalyzes the conversion of PA into CDP-diacylglycerol. Fifth, CDP-diacylglycerol--glycerol-3-phosphate 3-phosphatidyltransferase synthesizes phosphatidylglycerophosphate (PGP). Sixth, phosphatidylglycerophosphatase and protein-tyrosine phosphatase dephosphorylates PGP to form phosphatidylglycerol (PG). Last, cardiolipin synthase catalyzes the synthesis of cardiolipin by transferring a phosphatidyl group from a second CDP-diacylglycerol to PG. It requires a divalent metal cation cofactor.

## Proteins
Glycerol-3-phosphate dehydrogenase [NAD(+)], cytoplasmic (GPD1, P21695); 1-Acyl-sn-glycerol-3-phosphate acyltransferase epsilon (AGPAT5, Q9NUQ2); Phosphatidate cytidylyltransferase 2 (CDS2, O95674); CDP-diacylglycerol--glycerol-3-phosphate 3-phosphatidyltransferase, mitochondrial (PGS1, Q32NB8); Phosphatidylglycerophosphatase and protein-tyrosine phosphatase 1 (PTPMT1, Q8WUK0); Cardiolipin synthase (CRLS1, Q9UJA2); Glycerol-3-phosphate acyltransferase

## Genes in the diagram
GPAM

## Metabolites
CDP-DG(12:0/12:0); Coenzyme A; Cytidine monophosphate; Cytidine triphosphate; Dihydroxyacetone phosphate; Glycerol 3-phosphate; Hydrogen Ion; LysoPA(8:0/0:0); NAD; NADH; Octanoyl-CoA; PG(16:0/16:0); Phosphate; Pyrophosphate; Undecanoyl-CoA; Water

## Reactions among these elements
1. Dihydroxyacetone phosphate + NADH => Glycerol 3-phosphate + NAD; catalyst: Glycerol-3-phosphate dehydrogenase [NAD(+)], cytoplasmic (GPD1)
2. Octanoyl-CoA + Glycerol 3-phosphate => Coenzyme A + LysoPA(8:0/0:0); catalyst: Glycerol-3-phosphate acyltransferase (GPAM)

## References
PMID 16678169, PMID 21173190, PMID 22409430, PMID 16460752, PMID 24549054, PMID 7772607, PMID 14702039, PMID 17974005